Riboflavin metabolism - Chlamydia trachomatis Ia/SotonIa3
KEGG pathway ctrj00740
Organism: Chlamydia trachomatis Ia/SotonIa3 (Prokaryotes > Bacteria > Chlamydiota > Chlamydia)
Derived from the reference map by orthology, which does not show that the pathway is active here.
Class: Metabolism > Metabolism of cofactors and vitamins

[Riboflavin biosynthesis, plants and bacteria, GTP => riboflavin/FMN/FAD (module M00125, partly present)]
Step 1: GTP => 2,5-Diamino-6-(5-phospho-D-ribosylamino)pyrimidin-4(3H)-one. GTP + 4 H2O <=> Formate + 2,5-Diamino-6-(5-phospho-D-ribosylamino)pyrimidin-4(3H)-one + 2 Orthophosphate (R00425, EC 3.5.4.25). Catalysed by 3,4-dihydroxy 2-butanone 4-phosphate synthase / GTP cyclohydrolase II: SOTONIA3_00779.
Step 2: 2,5-Diamino-6-(5-phospho-D-ribosylamino)pyrimidin-4(3H)-one => 5-Amino-6-(5'-phosphoribosylamino)uracil. 2,5-Diamino-6-(5-phospho-D-ribosylamino)pyrimidin-4(3H)-one + H2O <=> 5-Amino-6-(5'-phosphoribosylamino)uracil + Ammonia (R03459, EC 3.5.4.26). Catalysed by diaminohydroxyphosphoribosylaminopyrimidine deaminase / 5-amino-6-(5-phosphoribosylamino)uracil reductase: SOTONIA3_00778.
Step 3: 5-Amino-6-(5'-phosphoribosylamino)uracil => 5-Amino-6-(5'-phospho-D-ribitylamino)uracil. 5-Amino-6-(5'-phospho-D-ribitylamino)uracil + NADP+ <=> 5-Amino-6-(5'-phosphoribosylamino)uracil + NADPH + H+ (R03458, EC 1.1.1.193). Catalysed by diaminohydroxyphosphoribosylaminopyrimidine deaminase / 5-amino-6-(5-phosphoribosylamino)uracil reductase: SOTONIA3_00778.
Step 4: 5-Amino-6-(5'-phospho-D-ribitylamino)uracil => 5-Amino-6-(1-D-ribitylamino)uracil. Reaction R07280. No gene is listed for this step.
Step 5: New starting compound: D-Ribulose 5-phosphate => L-3,4-Dihydroxybutan-2-one 4-phosphate. D-Ribulose 5-phosphate <=> L-3,4-Dihydroxybutan-2-one 4-phosphate + Formate (R07281, EC 4.1.99.12). Catalysed by 3,4-dihydroxy 2-butanone 4-phosphate synthase / GTP cyclohydrolase II: SOTONIA3_00779.
Step 6: 5-Amino-6-(1-D-ribitylamino)uracil + L-3,4-Dihydroxybutan-2-one 4-phosphate => 6,7-Dimethyl-8-(D-ribityl)lumazine. 5-Amino-6-(1-D-ribitylamino)uracil + L-3,4-Dihydroxybutan-2-one 4-phosphate <=> 6,7-Dimethyl-8-(D-ribityl)lumazine + 2 H2O + Orthophosphate (R04457, EC 2.5.1.78). Catalysed by 6,7-dimethyl-8-ribityllumazine synthase: SOTONIA3_00780.
Step 7: 6,7-Dimethyl-8-(D-ribityl)lumazine => Riboflavin. 2 6,7-Dimethyl-8-(D-ribityl)lumazine <=> Riboflavin + 5-Amino-6-(1-D-ribitylamino)uracil (R00066, EC 2.5.1.9). Catalysed by riboflavin synthase: SOTONIA3_00426.
Step 8: Riboflavin => FMN. ATP + Riboflavin <=> ADP + FMN (R00549, EC 2.7.1.26). Catalysed by riboflavin kinase / FMN adenylyltransferase: SOTONIA3_00095.
Step 9: FMN => FAD. ATP + FMN <=> Diphosphate + FAD (R00161, EC 2.7.7.2). Catalysed by riboflavin kinase / FMN adenylyltransferase: SOTONIA3_00095.

[Further reactions]
- Dimethylallyl phosphate + Reduced FMN => Prenylated FMNH2. Dimethylallyl phosphate + Reduced FMN <=> Prenylated FMNH2 + Orthophosphate (R11225, EC 2.5.1.129). Catalysed by flavin prenyltransferase: SOTONIA3_00229.
